One subsystem of Path2Models BMID000000140693, a genome-scale metabolic model of Roseiflexus sp. (strain RS-1): 1 reaction and 2 genes.
The model assigns no subsystems; reactions are grouped by the KEGG pathway of their KEGG reaction, so a group may be only a fragment of its pathway. Arrows are two-way because the pipeline did not curate directions.

1. chorismate hydroxymutase, EC 5.4.4.2, 5.4.99.6
   chorismate(2-) ⇌ isochorismate(2-)  (intracellular)
   Genes: RoseRS_0026 or MetaCyc_GH5Z_26_MONOMER
   KEGG R01717

Subsystem: Biosynthesis of siderophore group nonribosomal peptides